One subsystem of Path2Models BMID000000140499, a genome-scale metabolic model of Bacillus cereus (strain AH820): 25 reactions and 5739 genes (part 4 of 10).
The model assigns no subsystems; reactions are grouped by the KEGG pathway of their KEGG reaction, so a group may be only a fragment of its pathway. Arrows are two-way because the pipeline did not curate directions.

reaction | equation | compartment | EC | gene rule | PMID
(continued) or MetaCyc_GHSL_1385_MONOMER_1882 or MetaCyc_GHSL_1385_MONOMER_1883 or MetaCyc_GHSL_1385_MONOMER_1884 or MetaCyc_GHSL_1385_MONOMER_1885 or MetaCyc_GHSL_1385_MONOMER_1886 or MetaCyc_GHSL_1385_MONOMER_1887 or MetaCyc_GHSL_1385_MONOMER_1888 or MetaCyc_GHSL_1385_MONOMER_1889 or MetaCyc_GHSL_1385_MONOMER_1890 or MetaCyc_GHSL_1385_MONOMER_1891 or MetaCyc_GHSL_1385_MONOMER_1892 or MetaCyc_GHSL_1385_MONOMER_1893 or MetaCyc_GHSL_1385_MONOMER_1894 or MetaCyc_GHSL_1385_MONOMER_1895 or MetaCyc_GHSL_1385_MONOMER_1896 or MetaCyc_GHSL_1385_MONOMER_1897 or MetaCyc_GHSL_1385_MONOMER_1898 or MetaCyc_GHSL_1385_MONOMER_1899 or MetaCyc_GHSL_1385_MONOMER_1900 or MetaCyc_GHSL_1385_MONOMER_1901 or MetaCyc_GHSL_1385_MONOMER_1902 or MetaCyc_GHSL_1385_MONOMER_1903 or MetaCyc_GHSL_1385_MONOMER_1904 or MetaCyc_GHSL_1385_MONOMER_1905 or MetaCyc_GHSL_1385_MONOMER_1906 or MetaCyc_GHSL_1385_MONOMER_1907 or MetaCyc_GHSL_1385_MONOMER_1908 or MetaCyc_GHSL_1385_MONOMER_1909 or MetaCyc_GHSL_1385_MONOMER_1910 or MetaCyc_GHSL_1385_MONOMER_1911 or MetaCyc_GHSL_1385_MONOMER_1912 or MetaCyc_GHSL_1385_MONOMER_1913 or MetaCyc_GHSL_1385_MONOMER_1914 or MetaCyc_GHSL_1385_MONOMER_1915 or MetaCyc_GHSL_1385_MONOMER_1916 or MetaCyc_GHSL_1385_MONOMER_1917 or MetaCyc_GHSL_1385_MONOMER_1918 or MetaCyc_GHSL_1385_MONOMER_1919 or MetaCyc_GHSL_1385_MONOMER_1920 or MetaCyc_GHSL_1385_MONOMER_1921 or MetaCyc_GHSL_1385_MONOMER_1922 or MetaCyc_GHSL_1385_MONOMER_1923 or MetaCyc_GHSL_1385_MONOMER_1924 or MetaCyc_GHSL_1385_MONOMER_1925 or MetaCyc_GHSL_1385_MONOMER_1926 or MetaCyc_GHSL_1385_MONOMER_1927 or MetaCyc_GHSL_1385_MONOMER_1928 or MetaCyc_GHSL_1385_MONOMER_1929 or MetaCyc_GHSL_1385_MONOMER_1930 or MetaCyc_GHSL_1385_MONOMER_1931 or MetaCyc_GHSL_1385_MONOMER_1932 or MetaCyc_GHSL_1385_MONOMER_1933 or MetaCyc_GHSL_1385_MONOMER_1934 or MetaCyc_GHSL_1385_MONOMER_1935 or MetaCyc_GHSL_1385_MONOMER_1936 or MetaCyc_GHSL_1385_MONOMER_1937 or MetaCyc_GHSL_1385_MONOMER_1938 or MetaCyc_GHSL_1385_MONOMER_1939 or MetaCyc_GHSL_1385_MONOMER_1940 or MetaCyc_GHSL_1385_MONOMER_1941 or MetaCyc_GHSL_1385_MONOMER_1942 or MetaCyc_GHSL_1385_MONOMER_1943 or MetaCyc_GHSL_1385_MONOMER_1944 or MetaCyc_GHSL_1385_MONOMER_1945 or MetaCyc_GHSL_1385_MONOMER_1946 or MetaCyc_GHSL_1385_MONOMER_1947 or MetaCyc_GHSL_1385_MONOMER_1948 or MetaCyc_GHSL_1385_MONOMER_1949 or MetaCyc_GHSL_1385_MONOMER_1950 or MetaCyc_GHSL_1385_MONOMER_1951 or MetaCyc_GHSL_1385_MONOMER_1952 or MetaCyc_GHSL_1385_MONOMER_1953 or MetaCyc_GHSL_1385_MONOMER_1954 or MetaCyc_GHSL_1385_MONOMER_1955 or MetaCyc_GHSL_1385_MONOMER_1956 or MetaCyc_GHSL_1385_MONOMER_1957 or MetaCyc_GHSL_1385_MONOMER_1958 or MetaCyc_GHSL_1385_MONOMER_1959 or MetaCyc_GHSL_1385_MONOMER_1960 or MetaCyc_GHSL_1385_MONOMER_1961 or MetaCyc_GHSL_1385_MONOMER_1962 or MetaCyc_GHSL_1385_MONOMER_1963 or MetaCyc_GHSL_1385_MONOMER_1964 or MetaCyc_GHSL_1385_MONOMER_1965 or MetaCyc_GHSL_1385_MONOMER_1966 or MetaCyc_GHSL_1385_MONOMER_1967 or MetaCyc_GHSL_1385_MONOMER_1968 or MetaCyc_GHSL_1385_MONOMER_1969 or MetaCyc_GHSL_1385_MONOMER_1970 or MetaCyc_GHSL_1385_MONOMER_1971 or MetaCyc_GHSL_1385_MONOMER_1972 or MetaCyc_GHSL_1385_MONOMER_1973 or MetaCyc_GHSL_1385_MONOMER_1974 or MetaCyc_GHSL_1385_MONOMER_1975 or MetaCyc_GHSL_1385_MONOMER_1976 or MetaCyc_GHSL_1385_MONOMER_1977 or MetaCyc_GHSL_1385_MONOMER_1978 or MetaCyc_GHSL_1385_MONOMER_1979 or MetaCyc_GHSL_1385_MONOMER_1980 or MetaCyc_GHSL_1385_MONOMER_1981 or MetaCyc_GHSL_1385_MONOMER_1982 or MetaCyc_GHSL_1385_MONOMER_1983 or MetaCyc_GHSL_1385_MONOMER_1984 or MetaCyc_GHSL_1385_MONOMER_1985 or MetaCyc_GHSL_1385_MONOMER_1986 or MetaCyc_GHSL_1385_MONOMER_1987 or MetaCyc_GHSL_1385_MONOMER_1988 or MetaCyc_GHSL_1385_MONOMER_1989 or MetaCyc_GHSL_1385_MONOMER_1990 or MetaCyc_GHSL_1385_MONOMER_1991 or MetaCyc_GHSL_1385_MONOMER_1992 or MetaCyc_GHSL_1385_MONOMER_1993 or MetaCyc_GHSL_1385_MONOMER_1994 or MetaCyc_GHSL_1385_MONOMER_1995 or MetaCyc_GHSL_1385_MONOMER_1996 or MetaCyc_GHSL_1385_MONOMER_1997 or MetaCyc_GHSL_1385_MONOMER_1998 or MetaCyc_GHSL_1385_MONOMER_1999 or MetaCyc_GHSL_1385_MONOMER_2000 or MetaCyc_GHSL_1385_MONOMER_2001 or MetaCyc_GHSL_1385_MONOMER_2002 or MetaCyc_GHSL_1385_MONOMER_2003 or MetaCyc_GHSL_1385_MONOMER_2004 or MetaCyc_GHSL_1385_MONOMER_2005 or MetaCyc_GHSL_1385_MONOMER_2006 or MetaCyc_GHSL_1385_MONOMER_2007 or MetaCyc_GHSL_1385_MONOMER_2008 or MetaCyc_GHSL_1385_MONOMER_2009 or MetaCyc_GHSL_1385_MONOMER_2010 or MetaCyc_GHSL_1385_MONOMER_2011 or MetaCyc_GHSL_1385_MONOMER_2012 or MetaCyc_GHSL_1385_MONOMER_2013 or MetaCyc_GHSL_1385_MONOMER_2014 or MetaCyc_GHSL_1385_MONOMER_2015 or MetaCyc_GHSL_1385_MONOMER_2016 or MetaCyc_GHSL_1385_MONOMER_2017 or MetaCyc_GHSL_1385_MONOMER_2018 or MetaCyc_GHSL_1385_MONOMER_2019 or MetaCyc_GHSL_1385_MONOMER_2020 or MetaCyc_GHSL_1385_MONOMER_2021 or MetaCyc_GHSL_1385_MONOMER_2022 or MetaCyc_GHSL_1385_MONOMER_2023 or MetaCyc_GHSL_1385_MONOMER_2024 or MetaCyc_GHSL_1385_MONOMER_2025 or MetaCyc_GHSL_1385_MONOMER_2026 or MetaCyc_GHSL_1385_MONOMER_2027 or MetaCyc_GHSL_1385_MONOMER_2028 or MetaCyc_GHSL_1385_MONOMER_2029 or MetaCyc_GHSL_1385_MONOMER_2030 or MetaCyc_GHSL_1385_MONOMER_2031 or MetaCyc_GHSL_1385_MONOMER_2032 or MetaCyc_GHSL_1385_MONOMER_2033 or MetaCyc_GHSL_1385_MONOMER_2034 or MetaCyc_GHSL_1385_MONOMER_2035 or MetaCyc_GHSL_1385_MONOMER_2036 or MetaCyc_GHSL_1385_MONOMER_2037 or MetaCyc_GHSL_1385_MONOMER_2038 or MetaCyc_GHSL_1385_MONOMER_2039 or MetaCyc_GHSL_1385_MONOMER_2040 or MetaCyc_GHSL_1385_MONOMER_2041 or MetaCyc_GHSL_1385_MONOMER_2042 or MetaCyc_GHSL_1385_MONOMER_2043 or MetaCyc_GHSL_1385_MONOMER_2044 or MetaCyc_GHSL_1385_MONOMER_2045 or MetaCyc_GHSL_1385_MONOMER_2046 or MetaCyc_GHSL_1385_MONOMER_2047 or MetaCyc_GHSL_1385_MONOMER_2048 or MetaCyc_GHSL_1385_MONOMER_2049 or MetaCyc_GHSL_1385_MONOMER_2050 or MetaCyc_GHSL_1385_MONOMER_2051 or MetaCyc_GHSL_1385_MONOMER_2052 or MetaCyc_GHSL_1385_MONOMER_2053 or MetaCyc_GHSL_1385_MONOMER_2054 or MetaCyc_GHSL_1385_MONOMER_2055 or MetaCyc_GHSL_1385_MONOMER_2056 or MetaCyc_GHSL_1385_MONOMER_2057 or MetaCyc_GHSL_1385_MONOMER_2058 or MetaCyc_GHSL_1385_MONOMER_2059 or MetaCyc_GHSL_1385_MONOMER_2060 or MetaCyc_GHSL_1385_MONOMER_2061 or MetaCyc_GHSL_1385_MONOMER_2062 or MetaCyc_GHSL_1385_MONOMER_2063 or MetaCyc_GHSL_1385_MONOMER_2064 or MetaCyc_GHSL_1385_MONOMER_2065 or MetaCyc_GHSL_1385_MONOMER_2066 or MetaCyc_GHSL_1385_MONOMER_2067 or MetaCyc_GHSL_1385_MONOMER_2068 or MetaCyc_GHSL_1385_MONOMER_2069 or MetaCyc_GHSL_1385_MONOMER_2070 or MetaCyc_GHSL_1385_MONOMER_2071 or MetaCyc_GHSL_1385_MONOMER_2072 or MetaCyc_GHSL_1385_MONOMER_2073 or MetaCyc_GHSL_1385_MONOMER_2074 or MetaCyc_GHSL_1385_MONOMER_2075 or MetaCyc_GHSL_1385_MONOMER_2076 or MetaCyc_GHSL_1385_MONOMER_2077 or MetaCyc_GHSL_1385_MONOMER_2078 or MetaCyc_GHSL_1385_MONOMER_2079 or MetaCyc_GHSL_1385_MONOMER_2080 or MetaCyc_GHSL_1385_MONOMER_2081 or MetaCyc_GHSL_1385_MONOMER_2082 or MetaCyc_GHSL_1385_MONOMER_2083 or MetaCyc_GHSL_1385_MONOMER_2084 or MetaCyc_GHSL_1385_MONOMER_2085 or MetaCyc_GHSL_1385_MONOMER_2086 or MetaCyc_GHSL_1385_MONOMER_2087 or MetaCyc_GHSL_1385_MONOMER_2088 or MetaCyc_GHSL_1385_MONOMER_2089 or MetaCyc_GHSL_1385_MONOMER_2090 or MetaCyc_GHSL_1385_MONOMER_2091 or MetaCyc_GHSL_1385_MONOMER_2092 or MetaCyc_GHSL_1385_MONOMER_2093 or MetaCyc_GHSL_1385_MONOMER_2094 or MetaCyc_GHSL_1385_MONOMER_2095 or MetaCyc_GHSL_1385_MONOMER_2096 or MetaCyc_GHSL_1385_MONOMER_2097 or MetaCyc_GHSL_1385_MONOMER_2098 or MetaCyc_GHSL_1385_MONOMER_2099 or MetaCyc_GHSL_1385_MONOMER_2100 or MetaCyc_GHSL_1385_MONOMER_2101 or MetaCyc_GHSL_1385_MONOMER_2102 or MetaCyc_GHSL_1385_MONOMER_2103 or MetaCyc_GHSL_1385_MONOMER_2104 or MetaCyc_GHSL_1385_MONOMER_2105 or MetaCyc_GHSL_1385_MONOMER_2106 or MetaCyc_GHSL_1385_MONOMER_2107 or MetaCyc_GHSL_1385_MONOMER_2108 or MetaCyc_GHSL_1385_MONOMER_2109 or MetaCyc_GHSL_1385_MONOMER_2110 or MetaCyc_GHSL_1385_MONOMER_2111 or MetaCyc_GHSL_1385_MONOMER_2112 or MetaCyc_GHSL_1385_MONOMER_2113 or MetaCyc_GHSL_1385_MONOMER_2114 or MetaCyc_GHSL_1385_MONOMER_2115 or MetaCyc_GHSL_1385_MONOMER_2116 or MetaCyc_GHSL_1385_MONOMER_2117 or MetaCyc_GHSL_1385_MONOMER_2118 or MetaCyc_GHSL_1385_MONOMER_2119 or MetaCyc_GHSL_1385_MONOMER_2120 or MetaCyc_GHSL_1385_MONOMER_2121 or MetaCyc_GHSL_1385_MONOMER_2122 or MetaCyc_GHSL_1385_MONOMER_2123 or MetaCyc_GHSL_1385_MONOMER_2124 or MetaCyc_GHSL_1385_MONOMER_2125 or MetaCyc_GHSL_1385_MONOMER_2126 or MetaCyc_GHSL_1385_MONOMER_2127 or MetaCyc_GHSL_1385_MONOMER_2128 or MetaCyc_GHSL_1385_MONOMER_2129 or MetaCyc_GHSL_1385_MONOMER_2130 or MetaCyc_GHSL_1385_MONOMER_2131 or MetaCyc_GHSL_1385_MONOMER_2132 or MetaCyc_GHSL_1385_MONOMER_2133 or MetaCyc_GHSL_1385_MONOMER_2134 or MetaCyc_GHSL_1385_MONOMER_2135 or MetaCyc_GHSL_1385_MONOMER_2136 or MetaCyc_GHSL_1385_MONOMER_2137 or MetaCyc_GHSL_1385_MONOMER_2138 or MetaCyc_GHSL_1385_MONOMER_2139 or MetaCyc_GHSL_1385_MONOMER_2140 or MetaCyc_GHSL_1385_MONOMER_2141 or MetaCyc_GHSL_1385_MONOMER_2142 or MetaCyc_GHSL_1385_MONOMER_2143 or MetaCyc_GHSL_1385_MONOMER_2144 or MetaCyc_GHSL_1385_MONOMER_2145 or MetaCyc_GHSL_1385_MONOMER_2146 or MetaCyc_GHSL_1385_MONOMER_2147 or MetaCyc_GHSL_1385_MONOMER_2148 or MetaCyc_GHSL_1385_MONOMER_2149 or MetaCyc_GHSL_1385_MONOMER_2150 or MetaCyc_GHSL_1385_MONOMER_2151 or MetaCyc_GHSL_1385_MONOMER_2152 or MetaCyc_GHSL_1385_MONOMER_2153 or MetaCyc_GHSL_1385_MONOMER_2154 or MetaCyc_GHSL_1385_MONOMER_2155 or MetaCyc_GHSL_1385_MONOMER_2156 or MetaCyc_GHSL_1385_MONOMER_2157 or MetaCyc_GHSL_1385_MONOMER_2158 or MetaCyc_GHSL_1385_MONOMER_2159 or MetaCyc_GHSL_1385_MONOMER_2160 or MetaCyc_GHSL_1385_MONOMER_2161 or MetaCyc_GHSL_1385_MONOMER_2162 or MetaCyc_GHSL_1385_MONOMER_2163 or MetaCyc_GHSL_1385_MONOMER_2164 or MetaCyc_GHSL_1385_MONOMER_2165 or MetaCyc_GHSL_1385_MONOMER_2166 or MetaCyc_GHSL_1385_MONOMER_2167 or MetaCyc_GHSL_1385_MONOMER_2168 or MetaCyc_GHSL_1385_MONOMER_2169 or MetaCyc_GHSL_1385_MONOMER_2170 or MetaCyc_GHSL_1385_MONOMER_2171 or MetaCyc_GHSL_1385_MONOMER_2172 or MetaCyc_GHSL_1385_MONOMER_2173 or MetaCyc_GHSL_1385_MONOMER_2174 or MetaCyc_GHSL_1385_MONOMER_2175 or MetaCyc_GHSL_1385_MONOMER_2176 or MetaCyc_GHSL_1385_MONOMER_2177 or MetaCyc_GHSL_1385_MONOMER_2178 or MetaCyc_GHSL_1385_MONOMER_2179 or MetaCyc_GHSL_1385_MONOMER_2180 or MetaCyc_GHSL_1385_MONOMER_2181 or MetaCyc_GHSL_1385_MONOMER_2182 or MetaCyc_GHSL_1385_MONOMER_2183 or MetaCyc_GHSL_1385_MONOMER_2184 or MetaCyc_GHSL_1385_MONOMER_2185 or MetaCyc_GHSL_1385_MONOMER_2186 or MetaCyc_GHSL_1385_MONOMER_2187 or MetaCyc_GHSL_1385_MONOMER_2188 or MetaCyc_GHSL_1385_MONOMER_2189 or MetaCyc_GHSL_1385_MONOMER_2190 or MetaCyc_GHSL_1385_MONOMER_2191 or MetaCyc_GHSL_1385_MONOMER_2192 or MetaCyc_GHSL_1385_MONOMER_2193 or MetaCyc_GHSL_1385_MONOMER_2194 or MetaCyc_GHSL_1385_MONOMER_2195 or MetaCyc_GHSL_1385_MONOMER_2196 or MetaCyc_GHSL_1385_MONOMER_2197 or MetaCyc_GHSL_1385_MONOMER_2198 or MetaCyc_GHSL_1385_MONOMER_2199 or MetaCyc_GHSL_1385_MONOMER_2200 or MetaCyc_GHSL_1385_MONOMER_2201 or MetaCyc_GHSL_1385_MONOMER_2202 or MetaCyc_GHSL_1385_MONOMER_2203 or MetaCyc_GHSL_1385_MONOMER_2204 or MetaCyc_GHSL_1385_MONOMER_2205 or MetaCyc_GHSL_1385_MONOMER_2206 or MetaCyc_GHSL_1385_MONOMER_2207 or MetaCyc_GHSL_1385_MONOMER_2208 or MetaCyc_GHSL_1385_MONOMER_2209 or MetaCyc_GHSL_1385_MONOMER_2210 or MetaCyc_GHSL_1385_MONOMER_2211 or MetaCyc_GHSL_1385_MONOMER_2212 or MetaCyc_GHSL_1385_MONOMER_2213 or MetaCyc_GHSL_1385_MONOMER_2214 or MetaCyc_GHSL_1385_MONOMER_2215 or MetaCyc_GHSL_1385_MONOMER_2216 or MetaCyc_GHSL_1385_MONOMER_2217 or MetaCyc_GHSL_1385_MONOMER_2218 or MetaCyc_GHSL_1385_MONOMER_2219 or MetaCyc_GHSL_1385_MONOMER_2220 or MetaCyc_GHSL_1385_MONOMER_2221 or MetaCyc_GHSL_1385_MONOMER_2222 or MetaCyc_GHSL_1385_MONOMER_2223 or MetaCyc_GHSL_1385_MONOMER_2224 or MetaCyc_GHSL_1385_MONOMER_2225 or MetaCyc_GHSL_1385_MONOMER_2226 or MetaCyc_GHSL_1385_MONOMER_2227 or MetaCyc_GHSL_1385_MONOMER_2228 or MetaCyc_GHSL_1385_MONOMER_2229 or MetaCyc_GHSL_1385_MONOMER_2230 or MetaCyc_GHSL_1385_MONOMER_2231 or MetaCyc_GHSL_1385_MONOMER_2232 or MetaCyc_GHSL_1385_MONOMER_2233 or MetaCyc_GHSL_1385_MONOMER_2234 or MetaCyc_GHSL_1385_MONOMER_2235 or MetaCyc_GHSL_1385_MONOMER_2236 or MetaCyc_GHSL_1385_MONOMER_2237 or MetaCyc_GHSL_1385_MONOMER_2238 or MetaCyc_GHSL_1385_MONOMER_2239 or MetaCyc_GHSL_1385_MONOMER_2240 or MetaCyc_GHSL_1385_MONOMER_2241 or MetaCyc_GHSL_1385_MONOMER_2242 or MetaCyc_GHSL_1385_MONOMER_2243 or MetaCyc_GHSL_1385_MONOMER_2244 or MetaCyc_GHSL_1385_MONOMER_2245 or MetaCyc_GHSL_1385_MONOMER_2246 or MetaCyc_GHSL_1385_MONOMER_2247 or MetaCyc_GHSL_1385_MONOMER_2248 or MetaCyc_GHSL_1385_MONOMER_2249 or MetaCyc_GHSL_1385_MONOMER_2250 or MetaCyc_GHSL_1385_MONOMER_2251 or MetaCyc_GHSL_1385_MONOMER_2252 or MetaCyc_GHSL_1385_MONOMER_2253 or MetaCyc_GHSL_1385_MONOMER_2254 or MetaCyc_GHSL_1385_MONOMER_2255 or MetaCyc_GHSL_1385_MONOMER_2256 or MetaCyc_GHSL_1385_MONOMER_2257 or MetaCyc_GHSL_1385_MONOMER_2258 or MetaCyc_GHSL_1385_MONOMER_2259 or MetaCyc_GHSL_1385_MONOMER_2260 or MetaCyc_GHSL_1385_MONOMER_2261 or MetaCyc_GHSL_1385_MONOMER_2262 or MetaCyc_GHSL_1385_MONOMER_2263 or MetaCyc_GHSL_1385_MONOMER_2264 or MetaCyc_GHSL_1385_MONOMER_2265 or MetaCyc_GHSL_1385_MONOMER_2266 or MetaCyc_GHSL_1385_MONOMER_2267 or MetaCyc_GHSL_1385_MONOMER_2268 or MetaCyc_GHSL_1385_MONOMER_2269 or MetaCyc_GHSL_1385_MONOMER_2270 or MetaCyc_GHSL_1385_MONOMER_2271 or MetaCyc_GHSL_1385_MONOMER_2272 or MetaCyc_GHSL_1385_MONOMER_2273 or MetaCyc_GHSL_1385_MONOMER_2274 or MetaCyc_GHSL_1385_MONOMER_2275 or MetaCyc_GHSL_1385_MONOMER_2276 or MetaCyc_GHSL_1385_MONOMER_2277 or MetaCyc_GHSL_1385_MONOMER_2278 or MetaCyc_GHSL_1385_MONOMER_2279 or MetaCyc_GHSL_1385_MONOMER_2280 or MetaCyc_GHSL_1385_MONOMER_2281 or MetaCyc_GHSL_1385_MONOMER_2282 or MetaCyc_GHSL_1385_MONOMER_2283 or MetaCyc_GHSL_1385_MONOMER_2284 or MetaCyc_GHSL_1385_MONOMER_2285 or MetaCyc_GHSL_1385_MONOMER_2286 or MetaCyc_GHSL_1385_MONOMER_2287 or MetaCyc_GHSL_1385_MONOMER_2288 or MetaCyc_GHSL_1385_MONOMER_2289 or MetaCyc_GHSL_1385_MONOMER_2290 or MetaCyc_GHSL_1385_MONOMER_2291 or MetaCyc_GHSL_1385_MONOMER_2292 or MetaCyc_GHSL_1385_MONOMER_2293 or MetaCyc_GHSL_1385_MONOMER_2294 or MetaCyc_GHSL_1385_MONOMER_2295 or MetaCyc_GHSL_1385_MONOMER_2296 or MetaCyc_GHSL_1385_MONOMER_2297 or MetaCyc_GHSL_1385_MONOMER_2298 or MetaCyc_GHSL_1385_MONOMER_2299 or MetaCyc_GHSL_1385_MONOMER_2300 or MetaCyc_GHSL_1385_MONOMER_2301 or MetaCyc_GHSL_1385_MONOMER_2302 or MetaCyc_GHSL_1385_MONOMER_2303 or MetaCyc_GHSL_1385_MONOMER_2304 or MetaCyc_GHSL_1385_MONOMER_2305 or MetaCyc_GHSL_1385_MONOMER_2306 or MetaCyc_GHSL_1385_MONOMER_2307 or MetaCyc_GHSL_1385_MONOMER_2308 or MetaCyc_GHSL_1385_MONOMER_2309 or MetaCyc_GHSL_1385_MONOMER_2310 or MetaCyc_GHSL_1385_MONOMER_2311 or MetaCyc_GHSL_1385_MONOMER_2312 or MetaCyc_GHSL_1385_MONOMER_2313 or MetaCyc_GHSL_1385_MONOMER_2314 or MetaCyc_GHSL_1385_MONOMER_2315 or MetaCyc_GHSL_1385_MONOMER_2316 or MetaCyc_GHSL_1385_MONOMER_2317 or MetaCyc_GHSL_1385_MONOMER_2318 or MetaCyc_GHSL_1385_MONOMER_2319 or MetaCyc_GHSL_1385_MONOMER_2320 or MetaCyc_GHSL_1385_MONOMER_2321 or MetaCyc_GHSL_1385_MONOMER_2322 or MetaCyc_GHSL_1385_MONOMER_2323 or MetaCyc_GHSL_1385_MONOMER_2324 or MetaCyc_GHSL_1385_MONOMER_2325 or MetaCyc_GHSL_1385_MONOMER_2326 or MetaCyc_GHSL_1385_MONOMER_2327 or MetaCyc_GHSL_1385_MONOMER_2328 or MetaCyc_GHSL_1385_MONOMER_2329 or MetaCyc_GHSL_1385_MONOMER_2330 or MetaCyc_GHSL_1385_MONOMER_2331 or MetaCyc_GHSL_1385_MONOMER_2332 or MetaCyc_GHSL_1385_MONOMER_2333 or MetaCyc_GHSL_1385_MONOMER_2334 or MetaCyc_GHSL_1385_MONOMER_2335 or MetaCyc_GHSL_1385_MONOMER_2336 or MetaCyc_GHSL_1385_MONOMER_2337 or MetaCyc_GHSL_1385_MONOMER_2338 or MetaCyc_GHSL_1385_MONOMER_2339 or MetaCyc_GHSL_1385_MONOMER_2340 or MetaCyc_GHSL_1385_MONOMER_2341 or MetaCyc_GHSL_1385_MONOMER_2342 or MetaCyc_GHSL_1385_MONOMER_2343 or MetaCyc_GHSL_1385_MONOMER_2344 or MetaCyc_GHSL_1385_MONOMER_2345 or MetaCyc_GHSL_1385_MONOMER_2346 or MetaCyc_GHSL_1385_MONOMER_2347 or MetaCyc_GHSL_1385_MONOMER_2348 or MetaCyc_GHSL_1385_MONOMER_2349 or MetaCyc_GHSL_1385_MONOMER_2350 or MetaCyc_GHSL_1385_MONOMER_2351 or MetaCyc_GHSL_1385_MONOMER_2352 or MetaCyc_GHSL_1385_MONOMER_2353 or MetaCyc_GHSL_1385_MONOMER_2354 or MetaCyc_GHSL_1385_MONOMER_2355 or MetaCyc_GHSL_1385_MONOMER_2356 or MetaCyc_GHSL_1385_MONOMER_2357 or MetaCyc_GHSL_1385_MONOMER_2358 or MetaCyc_GHSL_1385_MONOMER_2359 or MetaCyc_GHSL_1385_MONOMER_2360 or MetaCyc_GHSL_1385_MONOMER_2361 or MetaCyc_GHSL_1385_MONOMER_2362 or MetaCyc_GHSL_1385_MONOMER_2363 or MetaCyc_GHSL_1385_MONOMER_2364 or MetaCyc_GHSL_1385_MONOMER_2365 or MetaCyc_GHSL_1385_MONOMER_2366 or MetaCyc_GHSL_1385_MONOMER_2367 or MetaCyc_GHSL_1385_MONOMER_2368 or MetaCyc_GHSL_1385_MONOMER_2369 or MetaCyc_GHSL_1385_MONOMER_2370 or MetaCyc_GHSL_1385_MONOMER_2371 or MetaCyc_GHSL_1385_MONOMER_2372 or MetaCyc_GHSL_1385_MONOMER_2373 or MetaCyc_GHSL_1385_MONOMER_2374 or MetaCyc_GHSL_1385_MONOMER_2375 or MetaCyc_GHSL_1385_MONOMER_2376 or MetaCyc_GHSL_1385_MONOMER_2377 or MetaCyc_GHSL_1385_MONOMER_2378 or MetaCyc_GHSL_1385_MONOMER_2379 or MetaCyc_GHSL_1385_MONOMER_2380 or MetaCyc_GHSL_1385_MONOMER_2381 or MetaCyc_GHSL_1385_MONOMER_2382 or MetaCyc_GHSL_1385_MONOMER_2383 or MetaCyc_GHSL_1385_MONOMER_2384 or MetaCyc_GHSL_1385_MONOMER_2385 or MetaCyc_GHSL_1385_MONOMER_2386 or MetaCyc_GHSL_1385_MONOMER_2387 or MetaCyc_GHSL_1385_MONOMER_2388 or MetaCyc_GHSL_1385_MONOMER_2389 or MetaCyc_GHSL_1385_MONOMER_2390 or MetaCyc_GHSL_1385_MONOMER_2391 or MetaCyc_GHSL_1385_MONOMER_2392 or MetaCyc_GHSL_1385_MONOMER_2393 or MetaCyc_GHSL_1385_MONOMER_2394 or MetaCyc_GHSL_1385_MONOMER_2395 or MetaCyc_GHSL_1385_MONOMER_2396 or MetaCyc_GHSL_1385_MONOMER_2397 or MetaCyc_GHSL_1385_MONOMER_2398 or MetaCyc_GHSL_1385_MONOMER_2399 or MetaCyc_GHSL_1385_MONOMER_2400 or MetaCyc_GHSL_1385_MONOMER_2401 or MetaCyc_GHSL_1385_MONOMER_2402 or MetaCyc_GHSL_1385_MONOMER_2403 or MetaCyc_GHSL_1385_MONOMER_2404 or MetaCyc_GHSL_1385_MONOMER_2405 or MetaCyc_GHSL_1385_MONOMER_2406 or MetaCyc_GHSL_1385_MONOMER_2407 or MetaCyc_GHSL_1385_MONOMER_2408 or MetaCyc_GHSL_1385_MONOMER_2409 or MetaCyc_GHSL_1385_MONOMER_2410 or MetaCyc_GHSL_1385_MONOMER_2411 or MetaCyc_GHSL_1385_MONOMER_2412 or MetaCyc_GHSL_1385_MONOMER_2413 or MetaCyc_GHSL_1385_MONOMER_2414 or MetaCyc_GHSL_1385_MONOMER_2415 or MetaCyc_GHSL_1385_MONOMER_2416 or MetaCyc_GHSL_1385_MONOMER_2417 or MetaCyc_GHSL_1385_MONOMER_2418 or MetaCyc_GHSL_1385_MONOMER_2419 or MetaCyc_GHSL_1385_MONOMER_2420 or MetaCyc_GHSL_1385_MONOMER_2421 or MetaCyc_GHSL_1385_MONOMER_2422 or MetaCyc_GHSL_1385_MONOMER_2423 or MetaCyc_GHSL_1385_MONOMER_2424 or MetaCyc_GHSL_1385_MONOMER_2425 or MetaCyc_GHSL_1385_MONOMER_2426 or MetaCyc_GHSL_1385_MONOMER_2427 or MetaCyc_GHSL_1385_MONOMER_2428 or MetaCyc_GHSL_1385_MONOMER_2429 or MetaCyc_GHSL_1385_MONOMER_2430 or MetaCyc_GHSL_1385_MONOMER_2431 or MetaCyc_GHSL_1385_MONOMER_2432 or MetaCyc_GHSL_1385_MONOMER_2433 or MetaCyc_GHSL_1385_MONOMER_2434 or MetaCyc_GHSL_1385_MONOMER_2435 or MetaCyc_GHSL_1385_MONOMER_2436 or MetaCyc_GHSL_1385_MONOMER_2437 or MetaCyc_GHSL_1385_MONOMER_2438 or MetaCyc_GHSL_1385_MONOMER_2439 or MetaCyc_GHSL_1385_MONOMER_2440 or MetaCyc_GHSL_1385_MONOMER_2441 or MetaCyc_GHSL_1385_MONOMER_2442 or MetaCyc_GHSL_1385_MONOMER_2443 or MetaCyc_GHSL_1385_MONOMER_2444 or MetaCyc_GHSL_1385_MONOMER_2445 or MetaCyc_GHSL_1385_MONOMER_2446 or MetaCyc_GHSL_1385_MONOMER_2447 or MetaCyc_GHSL_1385_MONOMER_2448 or MetaCyc_GHSL_1385_MONOMER_2449 or MetaCyc_GHSL_1385_MONOMER_2450 or MetaCyc_GHSL_1385_MONOMER_2451 or MetaCyc_GHSL_1385_MONOMER_2452 or MetaCyc_GHSL_1385_MONOMER_2453 or MetaCyc_GHSL_1385_MONOMER_2454 or MetaCyc_GHSL_1385_MONOMER_2455 or MetaCyc_GHSL_1385_MONOMER_2456 or MetaCyc_GHSL_1385_MONOMER_2457 or MetaCyc_GHSL_1385_MONOMER_2458 or MetaCyc_GHSL_1385_MONOMER_2459 or MetaCyc_GHSL_1385_MONOMER_2460 or MetaCyc_GHSL_1385_MONOMER_2461 or MetaCyc_GHSL_1385_MONOMER_2462 or MetaCyc_GHSL_1385_MONOMER_2463 or MetaCyc_GHSL_1385_MONOMER_2464 or MetaCyc_GHSL_1385_MONOMER_2465 or MetaCyc_GHSL_1385_MONOMER_2466 or MetaCyc_GHSL_1385_MONOMER_2467 or MetaCyc_GHSL_1385_MONOMER_2468

Subsystem: Fatty acid degradation